One subsystem of RA3 (SystemsBioinformatics/pub-data), a genome-scale metabolic model of Pseudomonas putida KT2440: 5 reactions and 12 genes.

1. salicylate,NADH:oxygen oxidoreductase (1-hydroxylating,decarboxylating), EC 1.14.13.1
   NADH + Oxygen + H+ + 3-Methylsalicylate <-> H2O + NAD+ + CO2 + 2,3-Dihydroxytoluene  (system)
   Genes: PP_3199

2. 1-hydroxymethylnaphthalene:NAD+ oxidoreductase, EC 1.1.1.1
   NAD+ + 1-Hydroxymethylnaphthalene <-> NADH + H+ + 1-Naphthaldehyde  (system)
   Genes: PP_1616 or PP_3839 or PP_5210 or PP_4760 or PP_2988 or PP_2962 or PP_0072 or PP_2803 or PP_2682 or PP_2049 or PP_2426

3. (2-naphthyl)methanol:NAD+ oxidoreductase, EC 1.1.1.1
   NAD+ + (2-Naphthyl)methanol <-> NADH + H+ + 2-Naphthaldehyde  (system)
   Genes: PP_1616 or PP_3839 or PP_5210 or PP_4760 or PP_2988 or PP_2962 or PP_0072 or PP_2803 or PP_2682 or PP_2049 or PP_2426

4. salicylate,NADH:oxygen oxidoreductase (1-hydroxylating,decarboxylating), EC 1.14.13.1
   NADH + Oxygen + H+ + 4-Hydroxymethylsalicylate <-> H2O + NAD+ + CO2 + 4-Hydroxymethylcatechol  (system)
   Genes: PP_3199

5. salicylate,NADH:oxygen oxidoreductase (1-hydroxylating,decarboxylating), EC 1.14.13.1
   NADH + Oxygen + H+ + 4-Methylsalicylate <-> H2O + NAD+ + CO2 + 4-Methylcatechol  (system)
   Genes: PP_3199

Subsystem: Naphthalene degradation